adenine and adenosine salvage V in an organism or community that the file does not name
Subsystem of B_thetaiotaomicron_VPI5482 (cumbof/muODE), a genome-scale metabolic model of an organism or community that the file does not name. It holds 13 reactions and 2 genes.

reaction | equation | compartment | EC | gene rule | PMID
rxn01137_c0: Adenosine aminohydrolase | H+ + H2O + Adenosine -> NH3 + Inosine | cytosol | 3.5.4.4 | NC_004663_1_4502 | -
rxn01358_c0: inosine:phosphate alpha-D-ribosyltransferase | Phosphate + Inosine <-> Ribose 1-phosphate + HYXN | cytosol | 2.4.2.1 | NC_004663_1_1929 or NC_004663_1_4502 | -
rxn01985_c0: Deoxyinosine:orthophosphate ribosyltransferase | Phosphate + Deoxyinosine <-> HYXN + deoxyribose-1-phosphate | cytosol | 2.4.2.1 | NC_004663_1_1929 or NC_004663_1_4502 | -
rxn01446_c0: Deoxyguanosine:orthophosphate ribosyltransferase | Phosphate + Deoxyguanosine <-> Guanine + deoxyribose-1-phosphate | cytosol | 2.4.2.1 | NC_004663_1_1929 or NC_004663_1_4502 | -
rxn01548_c0: guanosine:phosphate alpha-D-ribosyltransferase | Phosphate + Guanosine <-> Ribose 1-phosphate + Guanine | cytosol | 2.4.2.1 | NC_004663_1_1929 or NC_004663_1_4502 | -
rxn01138_c0: Adenosine:phosphate alpha-D-ribosyltransferase | Phosphate + Adenosine <-> Adenine + Ribose 1-phosphate | cytosol | 2.4.2.1 | NC_004663_1_1929 or NC_004663_1_4502 | -
rxn01859_c0: Deoxyadenosine:orthophosphate ribosyltransferase | Phosphate + Deoxyadenosine <-> Adenine + deoxyribose-1-phosphate | cytosol | 2.4.2.1 | NC_004663_1_1929 or NC_004663_1_4502 | -
rxn01799_c0: deoxyuridine:orthophosphate 2-deoxy-D-ribosyltransferase | Phosphate + Deoxyuridine <-> Uracil + deoxyribose-1-phosphate | cytosol | 2.4.2.1 | NC_004663_1_1929 or NC_004663_1_4502 | -
rxn01684_c0: purine-nucleoside:phosphate ribosyltransferase | Phosphate + Nebularine <-> Ribose 1-phosphate + Purine | cytosol | 2.4.2.1 | NC_004663_1_1929 or NC_004663_1_4502 | -
rxn01646_c0: N-Ribosylnicotinamide:orthophosphate ribosyltransferase | Phosphate + N-Ribosylnicotinamide -> H+ + Ribose 1-phosphate + Nicotinamide | cytosol | 2.4.2.1 | NC_004663_1_1929 or NC_004663_1_4502 | -
rxn01647_c0: Nicotinate D-ribonucleoside:orthophosphate ribosyltransferase | Phosphate + Nicotinate D-ribonucleoside -> H+ + Ribose 1-phosphate + Niacin | cytosol | 2.4.2.1 | NC_004663_1_1929 or NC_004663_1_4502 | -
rxn01649_c0: Xanthosine:orthophosphate ribosyltransferase | Phosphate + Xanthosine -> Ribose 1-phosphate + XAN | cytosol | 2.4.2.1 | NC_004663_1_1929 or NC_004663_1_4502 | -
rxn01858_c0: Deoxyadenosine aminohydrolase | H+ + H2O + Deoxyadenosine -> NH3 + Deoxyinosine | cytosol | 3.5.4.4 | NC_004663_1_4502 | -

Genes: NC_004663_1_4502, NC_004663_1_1929